finalModels (diCenzo-GC/S_meliloti_pSymA_swapping): Nitrogen metabolism
Organism: an organism or community that the file does not name
7 reactions and 19 genes.
The model file names no subsystems; reactions are grouped by the subsystem or pathway that their identifiers have in BiGG, VMH, KEGG or MetaCyc, so a group may be only a fragment of its pathway.

1. Carbonic acid hydro-lyase, EC 4.2.1.1
   H+ + H2CO3 ⇌ H2O + CO2  (cytosol)
   Genes: (smc04083) or ((smc04083))

2. Nitrous-oxide:(acceptor) oxidoreductase (NO-forming), EC 1.7.1.14
   NADH + 2 H+ + 2 NO ⇌ NAD + H2O + Nitrous oxide  (cytosol)
   Genes: Annotated_BL225C.CDS.11704 or Annotated_BL225C.CDS.11703

3. carbamate hydro-lyase, EC 3.5.1.110, 4.2.1.104
   2 H+ + Carbamate ⇌ CO2 + NH3  (cytosol)
   Genes: none (spontaneous)

4. Reduced azurin:oxygen oxidoreductase, EC 1.7.2.1
   H2O + NO + Oxidized azurin ⇌ 2 H+ + Nitrite + Reduced azurin  (cytosol)
   Genes: Annotated_BL225C.CDS.11690

5. ammonium-hydroxide:NADP+ oxidoreductase, EC 1.6.6.-, 1.7.1.15, 1.7.1.4
   3 NADH + 5 H+ + Nitrite → 3 NAD + 2 H2O + NH3  (cytosol)
   Genes: (Annotated_BL225C.CDS.12291 and Annotated_BL225C.CDS.12292 and Annotated_BL225C.CDS.12293) or (((smb20986) and (smb20985) and (smb20984)))

6. ammonium-hydroxide:NAD(P)+ oxidoreductase, EC 1.7.1.4
   3 NADPH + 5 H+ + Nitrite → 3 NADP + 2 H2O + NH3  (cytosol)
   Genes: (Annotated_BL225C.CDS.12292 or Annotated_BL225C.CDS.12293) or (((smb20985) or (smb20984)))

7. nitrogenase, EC 1.18.6.1
   16 H2O + 16 ATP + 8 Reducedferredoxin + N2 → 6 H+ + 16 Phosphate + 16 ADP + 8 Oxidizedferredoxin + H2 + 2 cpdFixed  (cytosol)
   Genes: Annotated_BL225C.CDS.11540 and Annotated_BL225C.CDS.11541 and Annotated_BL225C.CDS.11542 and Annotated_BL225C.CDS.11538 and Annotated_BL225C.CDS.11537 and Annotated_BL225C.CDS.11670 and Annotated_BL225C.CDS.11669 and Annotated_BL225C.CDS.11533 and Annotated_BL225C.CDS.11575